Tryptophan metabolism in Acinetobacter calcoaceticus subsp anitratus XM1570
Subsystem of AGORA2 Acinetobacter calcoaceticus subsp anitratus XM1570, a genome-scale metabolic model of Acinetobacter calcoaceticus subsp anitratus XM1570, version 2.01. It holds 19 reactions and 44 genes.

- 3-hydroxy-L-kynurenine + H+ → 3-Hydroxykynurenamine + CO2 in the cytosol. 3-Hydroxykynurenamine Decarboxy-Lyase (EC 1.1.1.59), encoded by WP_002116631.1.
- 5-hydroxy-L-tryptophan + H+ → CO2 + Serotonin in the cytosol. 5-Hydroxy-L-Tryptophan Decarboxy-Lyase (EC 4.1.1.28), encoded by WP_017481891.1 or B855_RS14130.
- 5-hydroxykynurenine + H+ → 5-Hydroxykynurenamine + CO2 in the cytosol. 5-Hydroxykynurenamine Decarboxy-Lyase (EC 4.1.1.28), encoded by B855_RS14130 or WP_017481891.1.
- 2 Acetyl-CoA ⇌ Acetoacetyl-CoA + CoA in the cytosol. Acetyl Coenzyme A C-Acetyltransferase (EC 2.3.1.9), encoded by (B855_RS14785 or B855_RS17100 or B855_RS06525 or B855_RS17145 or B855_RS04545) or (B855_RS17145 or B855_RS04545 or B855_RS10900 or B855_RS05420 or WP_017481514.1 or WP_017480913.1 or B855_RS06525 or B855_RS05610 or WP_025468516.1 or B855_RS14785 or B855_RS17100 or B855_RS02325 or WP_017481177.1 or WP_014207591.1).
- chorismate + L-glutamine → anthranilate + L-glutamate + H+ + Pyruvate in the cytosol. anthranilate synthase (EC 4.1.3.27), encoded by 1235833.3.2695_1.peg or 1235833.3.406_2.peg.
- anthranilate + 5-Phospho-alpha-D-ribose 1-diphosphate → Diphosphate + N-(5-Phospho-D-ribosyl)anthranilate in the cytosol. anthranilate phosphoribosyltransferase (EC 2.4.2.18), encoded by 1235833.3.403_5.peg.
- N-(5-Phospho-D-ribosyl)anthranilate ⇌ 1-(2-Carboxyphenylamino)-1-deoxy-D-ribulose 5-phosphate in the cytosol. phosphoribosylanthranilate isomerase (EC 5.3.1.24), encoded by 1235833.3.3192_6.peg or 1235833.3.3777_6.peg or 1235833.3.3920_6.peg.
- 1-(2-Carboxyphenylamino)-1-deoxy-D-ribulose 5-phosphate + H+ → C-(3-Indolyl)-glycerol 3-phosphate + CO2 + H2O in the cytosol. indole-3-glycerol-phosphate synthase (EC 4.1.1.48), encoded by 1235833.3.402_9.peg.
- C-(3-Indolyl)-glycerol 3-phosphate + L-serine → Glyceraldehyde 3-phosphate + H2O + L-tryptophan in the cytosol. tryptophan synthase (indoleglycerol phosphate) (EC 4.2.1.20), encoded by 1235833.3.3186_10.peg or 1235833.3.3191_11.peg.
- C-(3-Indolyl)-glycerol 3-phosphate ⇌ Glyceraldehyde 3-phosphate + Indole in the cytosol. (1S,2R)-1-C-(indol-3-yl)glycerol 3-phosphate (EC 4.2.1.20), encoded by (B855_RS17225 and B855_RS17250) or B855_RS08210.
- Indole + L-serine → H2O + L-tryptophan in the cytosol. tryptophan synthase (indole) (EC 4.2.1.122, 4.2.1.20), encoded by (B855_RS17250 and B855_RS17225) or B855_RS08210.
- H+ + L-tryptophan → CO2 + Tryptamine in the cytosol. L-Tryptophan Decarboxy-Lyase (EC 4.1.1.28), encoded by WP_017481891.1 or B855_RS14130.
- chorismate + Ammonium → anthranilate + H2O + H+ + Pyruvate in the cytosol. anthranilate synthase 2 (EC 4.1.3.27), encoded by (B855_RS02800 and B855_RS14625) or (B855_RS18725 or WP_001118924.1).
- 5-(beta-Formylethyl)-4,6-dihydroxypicolinate + H2O + NADP+ ⇌ 5-(beta-Carboxyethyl)-4,6-dihydroxypicolinate + 2 H+ + NADPH in the cytosol. 5-(2-Formylethyl)-4,6-dihydroxypicolinate: NADP+ Oxidoreductase, encoded by WP_016142294.1 or B855_RS15415.
- 5-(beta-Formylethyl)-4,6-dihydroxypicolinate + H2O + NAD+ ⇌ 5-(beta-Carboxyethyl)-4,6-dihydroxypicolinate + 2 H+ + NADH in the cytosol. 5-(2-Formylethyl)-4,6-dihydroxypicolinate: NAD+ Oxidoreductase, encoded by B855_RS15415 or WP_016142294.1.
- N-formyl-L-kynurenine + H2O → L-kynurenine + Formate + H+ in the cytosol. N-Formyl-L-Kynurenine Amidohydrolase (EC 3.5.1.9), encoded by B855_RS05065.
- H2O + 3-hydroxy-L-kynurenine → 3-hydroxyanthranilate + L-alanine in the cytosol. 3-Hydroxy-L-Kynurenine Hydrolase (EC 3.7.1.3), encoded by B855_RS05055 or WP_017480968.1.
- 3-hydroxyanthranilate ⇌ 2-Aminophenol + CO2 in the cytosol. 3-Hydroxyanthranilate carboxylyase, encoded by WP_002116631.1.
- 2 3-hydroxyanthranilate + 4 O2 → Cinnavalininate + 2 Hydrogen peroxide + 4 H+ + 2 superoxide in the cytosol. Catalase (EC 1.11.1.6), encoded by B855_RS11075 or B855_RS06265 or WP_017481441.1 or B855_RS15315 or WP_017481139.1 or B855_RS10245.